Glyoxylate and dicarboxylate metabolism in Mucilaginibacter auburnensis
Subsystem of 1457233.0 (lanl/friendlyNets), a genome-scale metabolic model of Mucilaginibacter auburnensis. It holds 6 reactions and 5 genes.
The model file names no subsystems; reactions are grouped by the subsystem or pathway that their identifiers have in BiGG, VMH, KEGG or MetaCyc, so a group may be only a fragment of its pathway.

- Hydroxypyruvate <=> Tartronate semialdehyde in the cytosol. hydroxypyruvate aldose-ketose-isomerase (EC 5.3.1.22), encoded by WP_100341675.1.
- 2 H2O + O2 => 2 H2O2 in the cytosol. hydrogen-peroxide:hydrogen-peroxide oxidoreductase (EC 1.11.1.21, 1.11.1.6), encoded by WP_100340689.1.
- 4-Hydroxy-2-oxoglutarate <=> Glyoxalate + Pyruvate in the cytosol. 4-hydroxy-2-oxoglutarate glyoxylate-lyase (pyruvate-forming) (EC 4.1.3.16, 4.1.3.42), encoded by (WP_100340732.1 or WP_100341049.1) and (WP_100340732.1 or WP_100341049.1).
- 2 Glyoxalate + H+ => CO2 + Tartronate semialdehyde in the cytosol. glyoxylate carboxy-lyase (dimerizing; tartronate-semialdehyde-forming) (EC 4.1.1.47), no gene assigned.
- H2O + 10-Formyltetrahydrofolate => Formate + H+ + Tetrahydrofolate in the cytosol. 10-Formyltetrahydrofolate amidohydrolase (EC 3.5.1.10), encoded by WP_211290089.1.
- Glycolate + NADP => NADPH + Glyoxalate + H+ in the cytosol. Glycolate:NADP+ oxidoreductase (EC 1.1.1.26, 1.1.1.79), no gene assigned.